A KEGG organism pathway
Organism: Cutibacterium acnes SK137 (Prokaryotes > Bacteria > Actinomycetota > Cutibacterium)
Projected from a reference pathway through KEGG orthologs, so not all of it need apply to this organism.

Reactions:
* L-Glutamate => L-Glutamyl 5-phosphate. ATP + L-Glutamate <=> ADP + L-Glutamyl 5-phosphate (R00239, EC 2.7.2.11). Catalysed by glutamate 5-kinase: proB (HMPREF0675_3898).
* L-Glutamyl 5-phosphate => L-Glutamate 5-semialdehyde. L-Glutamate 5-semialdehyde + Orthophosphate + NADP+ <=> L-Glutamyl 5-phosphate + NADPH + H+ (R03313, EC 1.2.1.41). Catalysed by glutamate-5-semialdehyde dehydrogenase: proA (HMPREF0675_3899).

Name of this pathway: Carbapenem biosynthesis - Cutibacterium acnes SK137
KEGG pathway pak00332
Class: Metabolism > Biosynthesis of other secondary metabolites
